De Novo Triacylglycerol Biosynthesis TG(20:3(8Z,11Z,14Z)/20:0/18:4(6Z,9Z,12Z,15Z)) (SMP0141474, PW143142)

Organism: Mus musculus
Category: Metabolite Pathway / Metabolic
Propagated by homology from PW035979

Description
A triglyceride (TG, triacylglycerol, TAG, or triacylglyceride) is an ester derived from glycerol and three fatty acids. Triglycerides are the main constituents of body fat in humans and other animals, as well as vegetable fat. They are also present in the blood to enable the bidirectional transference of adipose fat and blood glucose from the liver, and are a major component of human skin oils. (Wikipedia) De novo biosynthesis of triglycerides is also known as the phosphatidic acid pathway, and it is mainly associated with the liver and adipose tissue. All membrane-localized enzymes are coloured dark green in the image. First, dihydroxyacetone phosphate (or glycerone phosphate) from glycolysis is used by the cytosolic enzyme glycerol-3-phosphate dehydrogenase [NAD(+)] to synthesize sn-glycerol 3-phosphate. Second, the mitochondrial outer membrane enzyme glycerol-3-phosphate acyltransferase esterifies an acyl-group to the sn-1 position of sn-glycerol 3-phosphate to form 1-acyl-sn-glycerol 3-phosphate (lysophosphatidic acid or LPA). The next three steps are localized to the endoplasmic reticulum membrane. The enzyme 1-acyl-sn-glycerol-3-phosphate acyltransferase converts LPA into phosphatidic acid (1,2-diacyl-sn-glycerol 3-phosphate) by esterifying an acyl-group to the sn-2 position of the glycerol backbone. Next, magnesium-dependent phosphatidate phosphatase catalyzes the conversion of phosphatidic acid into diacylglycerol. Last, the enzyme diacylglycerol O-acyltransferase synthesizes triacylglycerol from diacylglycerol and a fatty acyl-CoA.

Reactions among these elements
1. Dihydroxyacetone phosphate + NADH => Glycerol 3-phosphate + NAD; enzyme: Glycerol-3-phosphate dehydrogenase [NAD(+)], cytoplasmic (Gpd1)
2. Dihomo-γ-Linolenoyl-CoA + Glycerol 3-phosphate => Coenzyme A + LysoPA(20:3(8Z,11Z,14Z)/0:0); enzyme: Glycerol-3-phosphate acyltransferase (Gpam)
3. LysoPA(20:3(8Z,11Z,14Z)/0:0) + Eicosanoyl-CoA => Coenzyme A + PA(20:3(8Z,11Z,14Z)/20:0); enzyme: 1-Acyl-sn-glycerol-3-phosphate acyltransferase
4. PA(20:3(8Z,11Z,14Z)/20:0) + Water => DG(20:3(8Z,11Z,14Z)/20:0/0:0) + Phosphate; enzyme: Phosphatidate phosphatase
5. DG(20:3(8Z,11Z,14Z)/20:0/0:0) + Stearidonoyl-CoA => TG(20:3(8Z,11Z,14Z)/20:0/18:4(6Z,9Z,12Z,15Z)) + Coenzyme A; enzyme: Diacylglycerol O-acyltransferase

Proteins
Glycerol-3-phosphate dehydrogenase [NAD(+)], cytoplasmic (Gpd1, P13707); Glycerol-3-phosphate dehydrogenase [NAD(+)], cytoplasmic (Gpd1, Q5DTS5); Glycerol-3-phosphate acyltransferase; 1-acyl-sn-glycerol-3-phosphate acyltransferase

Genes in the diagram
Gpam, Agpat1, Lpin1, Dgat1

Metabolites
Coenzyme A; DG(20:3(8Z,11Z,14Z)/20:0/0:0); Dihomo-γ-Linolenoyl-CoA; Dihydroxyacetone phosphate; Eicosanoyl-CoA; Glycerol 3-phosphate; Hydrogen Ion; LysoPA(20:3(8Z,11Z,14Z)/0:0); NAD; NADH; PA(20:3(8Z,11Z,14Z)/20:0); Phosphate; Stearidonoyl-CoA; TG(20:3(8Z,11Z,14Z)/20:0/18:4(6Z,9Z,12Z,15Z)); Water

References
PMID 3027100, PMID 3755721, PMID 3015943, PMID 1721057, PMID 16682971, PMID 16141072, PMID 9299423, PMID 14656967, PMID 15367102, PMID 11792863, PMID 11138012, PMID 9789033